Purine metabolism in an organism or community that the file does not name
Subsystem of SRR9222373.asm1 (Gibbons-Lab/2021_microbiome_course_data), a genome-scale metabolic model of an organism or community that the file does not name. It holds 11 reactions and 6 genes.
The model file names no subsystems; reactions are grouped by the subsystem or pathway that their identifiers have in BiGG, VMH, KEGG or MetaCyc, so a group may be only a fragment of its pathway.

1. DGTP:pyruvate 2-O-phosphotransferase, cytosol, EC 2.7.1.40
   DGDP + H+ + Phosphoenolpyruvate => DGTP + Pyruvate  (cytosol)
   Genes: k141_47_230

2. ANTDR
   ATP + Reduced FMN => DATP + FMN C17H19N4O9P + H2O  (cytosol)
   Genes: k141_14_41

3. AP3S
   ADP + ATP + 4 H+ => P1,P3-Bis(5-adenosyl) triphosphate + Diphosphate  (cytosol)
   Genes: k141_27_349

4. TPHAP
   H2O + P1,P3-Bis(5-adenosyl) triphosphate => ADP + AMP + 5 H+  (cytosol)

5. Deoxyguanosine kinase, EC 2.7.1.113, 2.7.1.145, 2.7.1.74
   ATP + Deoxyguanosine => ADP + DGMP + H+  (cytosol)
   Genes: k141_47_422

6. GDPDPKE
   ATP + GTP + 6 H+ => AMP + PppGpp  (cytosol)
   Genes: k141_11_29

7. PPGPPDPE
   H2O + PppGpp => GTP + 7 H+ + Diphosphate  (cytosol)
   Genes: k141_11_29

8. Nucleoside diphosphate kinase  ATPIDP, EC 2.7.4.6
   ATP + IDP <=> ADP + ITP  (cytosol)
   Genes: k141_47_554

9. R1PI
   2-Deoxy-D-ribose 1-phosphate + 2 H+ <=> 2-deoxy-alpha-D-ribose 1-phosphate  (cytosol)

10. RNTR2_2
   Reduced FMN + GTP => DGTP + FMN C17H19N4O9P + H2O  (cytosol)
   Genes: k141_14_41

11. DATP:pyruvate O2-phosphotransferase Purine metabolism EC:2.7.1.40
   DADP + H+ + Phosphoenolpyruvate => DATP + Pyruvate  (cytosol)
   Genes: k141_47_230

Genes: k141_47_230, k141_14_41, k141_27_349, k141_47_422, k141_11_29, k141_47_554